A KEGG organism pathway
Organism: Azospirillum thermophilum (Prokaryotes > Bacteria > Alphaproteobacteria > Azospirillum) (part 7 of 8)
Derived from the reference map by orthology, which does not show that the pathway is active here.

Further reactions:
- Hydroxyproline <=> L-1-Pyrroline-3-hydroxy-5-carboxylate. Hydroxyproline + NADP+ <=> L-1-Pyrroline-3-hydroxy-5-carboxylate + NADPH + H+ (R03293, EC 1.5.1.2). Catalysed by pyrroline-5-carboxylate reductase: DEW08_13440.
- L-Proline <=> D-Proline (R01255, EC 5.1.1.4). Catalysed by proline racemase: DEW08_20005.
- UMP <=> UTP. UTP + H2O <=> UMP + Diphosphate (R00662, EC 3.6.1.9, 3.6.1.-). Catalysed by nucleoside triphosphate diphosphatase: DEW08_12825; nucleoside triphosphate pyrophosphatase: DEW08_07070, maf.
- UMP <=> Uridine. UMP + H2O <=> Uridine + Orthophosphate (R00963, EC 3.1.3.5). Catalysed by 5'/3'-nucleotidase: DEW08_02105; 5'-nucleotidase / UDP-sugar diphosphatase: DEW08_04625, DEW08_20830.
- UMP <=> Uracil. UMP + Diphosphate <=> Uracil + 5-Phospho-alpha-D-ribose 1-diphosphate (R00966, EC 2.4.2.9). Catalysed by uracil phosphoribosyltransferase: DEW08_08615.
- Riboflavin <=> FMN. FMN + H2O <=> Riboflavin + Orthophosphate (R00548, EC 3.1.3.2). Catalysed by 4-phytase / acid phosphatase: DEW08_01260.
- Thiamin diphosphate <=> Thiamin monophosphate. Thiamin diphosphate + H2O <=> Thiamin monophosphate + Orthophosphate (R00615, EC 3.6.1.-). Catalysed by ribosome biogenesis GTPase / thiamine phosphate phosphatase: rsgA.
- Thiamin diphosphate <=> Thiamin triphosphate. Thiamin diphosphate + ADP <=> Thiamin triphosphate + AMP (R11319, EC 2.7.4.3). Catalysed by adenylate kinase: DEW08_10500, DEW08_27900.
- Inositol 1-phosphate <=> myo-Inositol. Inositol 1-phosphate + H2O <=> myo-Inositol + Orthophosphate (R01185, EC 3.1.3.25). Catalysed by myo-inositol-1(or 4)-monophosphatase: DEW08_01265, DEW08_04010.
- myo-Inositol <=> 2,4,6/3,5-Pentahydroxycyclohexanone. myo-Inositol + NAD+ <=> 2,4,6/3,5-Pentahydroxycyclohexanone + NADH + H+ (R01183, EC 1.1.1.18). Catalysed by myo-inositol 2-dehydrogenase / D-chiro-inositol 1-dehydrogenase: iolG (DEW08_27640).
- 2,4,6/3,5-Pentahydroxycyclohexanone <=> 3D-3,5/4-Trihydroxycyclohexane-1,2-dione. 2,4,6/3,5-Pentahydroxycyclohexanone <=> 3D-3,5/4-Trihydroxycyclohexane-1,2-dione + H2O (R02782, EC 4.2.1.44). Catalysed by inosose dehydratase: iolE (DEW08_27670).
- 3D-3,5/4-Trihydroxycyclohexane-1,2-dione <=> 5-Deoxy-D-glucuronate. 3D-3,5/4-Trihydroxycyclohexane-1,2-dione + H2O <=> 5-Deoxy-D-glucuronate (R08603, EC 3.7.1.22). Catalysed by 3D-(3,5/4)-trihydroxycyclohexane-1,2-dione acylhydrolase (decyclizing): iolD (DEW08_27675).
- 5-Deoxy-D-glucuronate <=> 2-Deoxy-5-keto-D-gluconic acid (R08503, EC 5.3.1.30). Catalysed by 5-deoxy-glucuronate isomerase: iolB (DEW08_27630).
- Menaquinone <=> Menaquinol. Menaquinone + H+ + NADH <=> Menaquinol + NAD+ (R02964, EC 1.6.5.2). Catalysed by NAD(P)H dehydrogenase (quinone): DEW08_03885, DEW08_23365; NAD(P)H dehydrogenase (quinone): DEW08_01000, DEW08_03220, DEW08_20910; NAD(P)H dehydrogenase (quinone): DEW08_23625.
- 4-Hydroxybenzoate <=> 3,4-Dihydroxybenzoate. 4-Hydroxybenzoate + Oxygen + NADPH + H+ <=> 3,4-Dihydroxybenzoate + NADP+ + H2O (R01298, EC 1.14.13.2). Catalysed by p-hydroxybenzoate 3-monooxygenase: pobA (DEW08_28325).
- 2-Polyprenyl-6-methoxyphenol <=> 2-Polyprenyl-6-methoxy-1,4-benzoquinone. 2-Polyprenyl-6-methoxyphenol + Oxygen <=> 2-Polyprenyl-6-methoxy-1,4-benzoquinone + H2O (R08773, EC 1.14.13.-). Catalysed by 2-octaprenyl-6-methoxyphenol hydroxylase: DEW08_07275.
- 2-Polyprenyl-6-methoxy-1,4-benzoquinone <=> 2-Polyprenyl-3-methyl-6-methoxy-1,4-benzoquinone. 2-Polyprenyl-6-methoxy-1,4-benzoquinone + S-Adenosyl-L-methionine <=> 2-Polyprenyl-3-methyl-6-methoxy-1,4-benzoquinone + S-Adenosyl-L-homocysteine (R08774). Catalysed by demethylmenaquinone methyltransferase / 2-methoxy-6-polyprenyl-1,4-benzoquinol methylase: ubiE.
- Links Ubiquinol and Ubiquinone. 2 Ubiquinol + Oxygen + 4 H+ <=> 2 Ubiquinone + 2 H2O + 4 H+ (R11325, EC 7.1.1.7). Catalysed by cytochrome bd ubiquinol oxidase subunit I: DEW08_01090, DEW08_21760, DEW08_23445; cytochrome bd ubiquinol oxidase subunit II: cydB (DEW08_01095), cydB (DEW08_21755), DEW08_23440.
- Links Ubiquinol and Ubiquinone. 2 Ubiquinol + Oxygen + 8 H+ <=> 2 Ubiquinone + 2 H2O + 8 H+ (R11335, EC 7.1.1.3). Catalysed by cytochrome o ubiquinol oxidase subunit II: cyoA (DEW08_25120); cytochrome o ubiquinol oxidase subunit I: cyoB (DEW08_25125).
- meso-2,6-Diaminoheptanedioate <=> UDP-N-acetylmuramoyl-L-alanyl-gamma-D-glutamyl-meso-2,6-diaminopimelate. ATP + UDP-N-acetylmuramoyl-L-alanyl-D-glutamate + meso-2,6-Diaminoheptanedioate <=> ADP + Orthophosphate + UDP-N-acetylmuramoyl-L-alanyl-gamma-D-glutamyl-meso-2,6-diaminopimelate (R02788, EC 6.3.2.13). Catalysed by UDP-N-acetylmuramoyl-L-alanyl-D-glutamate--2,6-diaminopimelate ligase: DEW08_15945.
- UDP-N-acetylmuramoyl-L-alanyl-gamma-D-glutamyl-meso-2,6-diaminopimelate <=> UDP-N-acetylmuramoyl-L-alanyl-D-glutamyl-6-carboxy-L-lysyl-D-alanyl-D-alanine. ATP + UDP-N-acetylmuramoyl-L-alanyl-gamma-D-glutamyl-meso-2,6-diaminopimelate + D-Alanyl-D-alanine <=> ADP + Orthophosphate + UDP-N-acetylmuramoyl-L-alanyl-D-glutamyl-6-carboxy-L-lysyl-D-alanyl-D-alanine (R04617, EC 6.3.2.10). Catalysed by UDP-N-acetylmuramoyl-tripeptide--D-alanyl-D-alanine ligase: DEW08_15950.
- UDP-N-acetylmuramoyl-L-alanyl-D-glutamyl-6-carboxy-L-lysyl-D-alanyl-D-alanine <=> Undecaprenyl-diphospho-N-acetylmuramoyl-L-alanyl-D-glutamyl-meso-2,6-diaminopimeloyl-D-alanyl-D-alanine. UDP-N-acetylmuramoyl-L-alanyl-D-glutamyl-6-carboxy-L-lysyl-D-alanyl-D-alanine + di-trans,poly-cis-Undecaprenyl phosphate <=> UMP + Undecaprenyl-diphospho-N-acetylmuramoyl-L-alanyl-D-glutamyl-meso-2,6-diaminopimeloyl-D-alanyl-D-alanine (R05630, EC 2.7.8.13). Catalysed by phospho-N-acetylmuramoyl-pentapeptide-transferase: DEW08_15955.
- Undecaprenyl-diphospho-N-acetylmuramoyl-L-alanyl-D-glutamyl-meso-2,6-diaminopimeloyl-D-alanyl-D-alanine <=> Undecaprenyl-diphospho-N-acetylmuramoyl-(N-acetylglucosamine)-L-alanyl-D-glutamyl-meso-2,6-diaminopimeloyl-D-alanyl-D-alanine. Undecaprenyl-diphospho-N-acetylmuramoyl-L-alanyl-D-glutamyl-meso-2,6-diaminopimeloyl-D-alanyl-D-alanine + UDP-N-acetyl-alpha-D-glucosamine <=> Undecaprenyl-diphospho-N-acetylmuramoyl-(N-acetylglucosamine)-L-alanyl-D-glutamyl-meso-2,6-diaminopimeloyl-D-alanyl-D-alanine + UDP (R05032, EC 2.4.1.227). Catalysed by UDP-N-acetylglucosamine--N-acetylmuramyl-(pentapeptide) pyrophosphoryl-undecaprenol N-acetylglucosamine transferase: murG (DEW08_15970), DEW08_26255.
- UDP-glucose <=> D-Glucose 1-phosphate. UDP-glucose + H2O <=> UMP + D-Glucose 1-phosphate (R00287, EC 3.6.1.9). Catalysed by nucleoside triphosphate diphosphatase: DEW08_12825.
- Sucrose <=> D-Glucose + D-Fructose. Sucrose + H2O <=> D-Fructose + D-Glucose (R00801, EC 3.2.1.20). Catalysed by alpha-glucosidase: DEW08_18410, DEW08_26525.
- alpha,alpha-Trehalose <=> D-Glucose. alpha,alpha-Trehalose + H2O <=> 2 D-Glucose (R00010, EC 3.2.1.28). Catalysed by alpha,alpha-trehalase: DEW08_06165.
- UDP-glucose <=> alpha,alpha'-Trehalose 6-phosphate. UDP-glucose + alpha-D-Glucose 6-phosphate <=> UDP + alpha,alpha'-Trehalose 6-phosphate (R02737, EC 2.4.1.15). Catalysed by trehalose 6-phosphate synthase: otsA (DEW08_14715).
- alpha,alpha'-Trehalose 6-phosphate <=> alpha,alpha-Trehalose. alpha,alpha'-Trehalose 6-phosphate + H2O <=> alpha,alpha-Trehalose + Orthophosphate (R02778, EC 3.1.3.12). Catalysed by trehalose 6-phosphate phosphatase: otsB (DEW08_10240).
- UDP-glucose <=> Cellulose. UDP-glucose + Cellulose <=> UDP + Cellulose (R02889, EC 2.4.1.12). Catalysed by cellulose synthase (UDP-forming): bcsA (DEW08_19595).
- Cellobiose <=> D-Glucose. Cellobiose + H2O <=> 2 D-Glucose (R00306, EC 3.2.1.21). Catalysed by beta-glucosidase: DEW08_13935, DEW08_23360, DEW08_29270.
- Cellodextrin <=> Cellobiose. Cellodextrin + (n-2) H2O <=> (n-2) D-Glucose + Cellobiose (R02887, EC 3.2.1.21). Catalysed by beta-glucosidase: DEW08_13935, DEW08_23360, DEW08_29270.
- beta-D-Glucoside <=> D-Glucose. beta-D-Glucoside + H2O <=> D-Glucose + ROH (R03527, EC 3.2.1.21). Catalysed by beta-glucosidase: DEW08_13935, DEW08_23360, DEW08_29270.
- D-Glucuronolactone <=> D-Glucarate. D-Glucuronolactone + NAD+ + 2 H2O <=> D-Glucarate + NADH + H+ (R02957, EC 1.2.1.3). Catalysed by aldehyde dehydrogenase (NAD+): DEW08_02340, DEW08_23235.
- 2-Dehydro-3-deoxy-L-arabinonate <=> 2,5-Dioxopentanoate. 2-Dehydro-3-deoxy-L-arabinonate <=> 2,5-Dioxopentanoate + H2O (R02278, EC 4.2.1.43). Catalysed by 2-keto-3-deoxy-L-arabinonate dehydratase: DEW08_22000.
- O-Succinyl-L-homoserine <=> L-Homocysteine. O-Succinyl-L-homoserine + Hydrogen sulfide <=> L-Homocysteine + Succinate (R01288, EC 2.5.1.-). Catalysed by O-succinylhomoserine sulfhydrylase: metZ (DEW08_06945).
- Indole-3-acetaldehyde <=> Indole-3-acetate. Indole-3-acetaldehyde + NAD+ + H2O <=> Indole-3-acetate + NADH + H+ (R02678, EC 1.2.1.3). Catalysed by aldehyde dehydrogenase (NAD+): DEW08_02340, DEW08_23235.
- 4-Hydroxybenzoyl-CoA <=> 4-Hydroxybenzoate. 4-Hydroxybenzoyl-CoA + H2O <=> 4-Hydroxybenzoate + CoA (R01301, EC 3.1.2.23). Catalysed by 4-hydroxybenzoyl-CoA thioesterase: DEW08_02985, DEW08_29210, DEW08_29410.
- Phenylacetyl-CoA <=> Phenylacetic acid. Phenylacetyl-CoA + H2O <=> Phenylacetic acid + CoA (R09840, EC 3.1.2.-). Catalysed by acyl-CoA thioesterase: paaD (DEW08_02450).
- 3-Hydroxyanthranilate <=> Cinnavalininate. 2 3-Hydroxyanthranilate + 4 Oxygen <=> Cinnavalininate + 2 Superoxide + 2 Hydrogen peroxide + 2 H+ (R02670, EC 1.11.1.6). Catalysed by catalase: DEW08_20565.
- Nicotinate D-ribonucleotide <=> Nicotinate. Nicotinate D-ribonucleotide + Diphosphate + ADP + Orthophosphate <=> Nicotinate + 5-Phospho-alpha-D-ribose 1-diphosphate + ATP + H2O + H+ (R01724, EC 6.3.4.21). Catalysed by nicotinate phosphoribosyltransferase: DEW08_05115.
- Nicotinate D-ribonucleotide <=> Deamino-NAD+. Deamino-NAD+ + H2O <=> AMP + Nicotinate D-ribonucleotide (R03004, EC 3.6.1.22, 3.6.1.9). Catalysed by NAD+ diphosphatase: DEW08_15620; nucleoside triphosphate diphosphatase: DEW08_12825.
- Nicotinate D-ribonucleotide <=> Nicotinate D-ribonucleoside. Nicotinate D-ribonucleotide + H2O <=> Nicotinate D-ribonucleoside + Orthophosphate (R03346, EC 3.1.3.5). Catalysed by 5'/3'-nucleotidase: DEW08_02105; 5'-nucleotidase / UDP-sugar diphosphatase: DEW08_04625, DEW08_20830.
- Nicotinate D-ribonucleoside <=> Nicotinate. Nicotinate D-ribonucleoside + Orthophosphate <=> Nicotinate + alpha-D-Ribose 1-phosphate + H+ (R02295, EC 2.4.2.1). Catalysed by purine-nucleoside phosphorylase: DEW08_28730.
- NAD+ <=> NADP+. ATP + NAD+ <=> ADP + NADP+ (R00104, EC 2.7.1.23). Catalysed by NAD+ kinase: DEW08_09565.
- NAD+ <=> Nicotinamide. NAD+ + Histone N6-acetyl-L-lysine + H2O <=> Nicotinamide + Histone-L-lysine + O-Acetyl-ADP-ribose + H+ (R10633, EC 2.3.1.286). Catalysed by NAD-dependent protein deacetylase/lipoamidase: DEW08_17785.
- NAD+ <=> Nicotinamide. NAD+ + Protein N6-acetyl-L-lysine + H2O <=> Nicotinamide + Protein lysine + O-Acetyl-ADP-ribose + H+ (R10634, EC 2.3.1.286). Catalysed by NAD-dependent protein deacetylase/lipoamidase: DEW08_17785.
- NAD+ <=> NADP+. NADPH + NAD+ + H+ <=> NADP+ + NADH + H+ (R13176, EC 7.1.1.1). Catalysed by proton-translocating NAD(P)+ transhydrogenase subunit alpha: DEW08_12505, DEW08_12510; proton-translocating NAD(P)+ transhydrogenase subunit beta: DEW08_12515.
- dGDP <=> dGTP. dGTP + Pyruvate <=> dGDP + Phosphoenolpyruvate (R01858, EC 2.7.1.40). Catalysed by pyruvate kinase: pyk.
- dGDP <=> dGMP. ATP + dGMP <=> ADP + dGDP (R02090, EC 2.7.4.8). Catalysed by guanylate kinase: DEW08_12270.
- dCDP <=> dCMP. ATP + dCMP <=> ADP + dCDP (R01665, EC 2.7.4.25). Catalysed by CMP/dCMP kinase: DEW08_17165.
- 4-Methyl-2-oxopentanoate <=> L-Leucine. L-Leucine + H2O + NAD+ <=> 4-Methyl-2-oxopentanoate + Ammonia + NADH + H+ (R01088, EC 1.4.1.9). Catalysed by leucine dehydrogenase: DEW08_00590.
- GDP-mannose <=> GDP-L-gulose (R07672, EC 5.1.3.18). Catalysed by GDP-D-mannose 3', 5'-epimerase: DEW08_20665.
- GDP-L-gulose <=> GDP-L-galactose (R07673, EC 5.1.3.-). Catalysed by GDP-D-mannose 3', 5'-epimerase: DEW08_20665.
- L-Alanine <=> Pyruvate. L-Alanine + NAD+ + H2O <=> Pyruvate + Ammonia + NADH + H+ (R00396, EC 1.4.1.1). Catalysed by alanine dehydrogenase: ald (DEW08_29330).
- L-Alanine <=> D-Alanine (R00401, EC 5.1.1.1). Catalysed by alanine racemase: alr (DEW08_13820).
- Formate <=> CO2. Formate + NAD+ <=> H+ + CO2 + NADH (R00519, EC 1.17.1.9). Catalysed by formate dehydrogenase major subunit: DEW08_00630, DEW08_11345, DEW08_27685; formate dehydrogenase iron-sulfur subunit: DEW08_00635, DEW08_11350; formate dehydrogenase subunit gamma: DEW08_00640, DEW08_11360; formate dehydrogenase beta subunit: DEW08_27690.
- D-Arginine <=> 5-Guanidino-2-oxopentanoate. D-Arginine + 2-Oxo acid <=> 5-Guanidino-2-oxopentanoate + D-Amino acid (R02924, EC 2.6.1.21). Catalysed by D-alanine transaminase: DEW08_19990.
- Indole <=> L-Tryptophan. L-Serine + Indole <=> L-Tryptophan + H2O (R00674, EC 4.2.1.20). Catalysed by tryptophan synthase alpha chain: DEW08_07905; tryptophan synthase beta chain: trpB.
- Pyridoxal phosphate <=> Pyridoxamine phosphate. Pyridoxamine phosphate + H2O + Oxygen <=> Pyridoxal phosphate + Ammonia + Hydrogen peroxide (R00277, EC 1.4.3.5). Catalysed by pyridoxamine 5'-phosphate oxidase: pdxH.
- Pyridoxamine phosphate <=> Pyridoxamine. ATP + Pyridoxamine <=> ADP + Pyridoxamine phosphate (R02493, EC 2.7.1.35). Catalysed by pyridoxine kinase: DEW08_16550.
- D-Gluconic acid <=> D-Glucono-1,5-lactone. D-Glucono-1,5-lactone + H2O <=> D-Gluconic acid (R01519, EC 3.1.1.17). Catalysed by gluconolactonase: DEW08_22040.
- D-Glucono-1,5-lactone <=> D-Glucose. D-Glucose + Ubiquinone <=> D-Glucono-1,5-lactone + Ubiquinol (R06620, EC 1.1.5.2). Catalysed by quinoprotein glucose dehydrogenase: DEW08_03235.
- D-Gluconic acid <=> 6-Phospho-D-gluconate. ATP + D-Gluconic acid <=> ADP + 6-Phospho-D-gluconate (R01737, EC 2.7.1.12). Catalysed by gluconokinase: DEW08_27125.
- 2-Dehydro-3-deoxy-D-gluconate <=> (4S)-4,6-Dihydroxy-2,5-dioxohexanoate. 2-Dehydro-3-deoxy-D-gluconate + NAD+ <=> (4S)-4,6-Dihydroxy-2,5-dioxohexanoate + NADH + H+ (R01542, EC 1.1.1.127). Catalysed by 2-dehydro-3-deoxy-D-gluconate 5-dehydrogenase: kduD (DEW08_25345).
- Thiamine <=> 5-(2-Hydroxyethyl)-4-methylthiazole + 4-Amino-5-hydroxymethyl-2-methylpyrimidine. Thiamine + H2O <=> 4-Amino-5-hydroxymethyl-2-methylpyrimidine + 5-(2-Hydroxyethyl)-4-methylthiazole + H+ (R02133, EC 3.5.99.2). Catalysed by thiaminase (transcriptional activator TenA): tenA (DEW08_27585).
- 4-Amino-5-aminomethyl-2-methylpyrimidine <=> 4-Amino-5-hydroxymethyl-2-methylpyrimidine. 4-Amino-5-aminomethyl-2-methylpyrimidine + H2O <=> 4-Amino-5-hydroxymethyl-2-methylpyrimidine + Ammonia (R09993, EC 3.5.99.2). Catalysed by thiaminase (transcriptional activator TenA): tenA.
- Tryptamine <=> Indole-3-acetaldehyde. Tryptamine + H2O + Oxygen <=> Indole-3-acetaldehyde + Ammonia + Hydrogen peroxide (R02173, EC 1.4.3.4). Catalysed by monoamine oxidase: DEW08_18770.
- Thymine <=> Thymidine. Thymidine + Orthophosphate <=> Thymine + 2-Deoxy-D-ribose 1-phosphate (R01570, EC 2.4.2.4). Catalysed by thymidine phosphorylase: DEW08_18910, deoA (DEW08_28720).
- dTTP <=> dTMP. dTTP + H2O <=> dTMP + Diphosphate (R11323, EC 3.6.1.9, 3.6.1.-). Catalysed by nucleoside triphosphate diphosphatase: DEW08_12825; nucleoside triphosphate pyrophosphatase: DEW08_07070, maf.
- Thymidine <=> dTMP. dTMP + H2O <=> Thymidine + Orthophosphate (R01569, EC 3.1.3.5, 3.1.3.89). Catalysed by 5'/3'-nucleotidase: DEW08_02105; 5'-nucleotidase: DEW08_23000; 5'-nucleotidase / UDP-sugar diphosphatase: DEW08_04625, DEW08_20830.
- Pimeloyl-CoA <=> 6-Carboxyhex-2-enoyl-CoA. Pimeloyl-CoA + NAD+ <=> 6-Carboxyhex-2-enoyl-CoA + NADH + H+ (R05311, EC 1.3.1.62). Catalysed by pimeloyl-CoA dehydrogenase large subunit: DEW08_05625; pimeloyl-CoA dehydrogenase small subunit: DEW08_05630.
- 3-Hydroxypimeloyl-CoA <=> 3-Oxopimeloyl-CoA. 3-Hydroxypimeloyl-CoA + NAD+ <=> 3-Oxopimeloyl-CoA + NADH + H+ (R05305, EC 1.1.1.35). Catalysed by 3-hydroxyacyl-CoA dehydrogenase: DEW08_05615, DEW08_22830.
- 3-Oxopimeloyl-CoA <=> Glutaryl-CoA. 3-Oxopimeloyl-CoA + CoA <=> Glutaryl-CoA + Acetyl-CoA (R05586, EC 2.3.1.16). Catalysed by acetyl-CoA acyltransferase: DEW08_05620.
- Biotin <=> Biotinyl-5'-AMP. ATP + Biotin <=> Diphosphate + Biotinyl-5'-AMP (R01074, EC 6.3.4.15). Catalysed by BirA family transcriptional regulator, biotin operon repressor / biotin---[acetyl-CoA-carboxylase] ligase: DEW08_06050, DEW08_20150.
- Biotinyl-5'-AMP <=> Holo-[carboxylase]. Biotinyl-5'-AMP + Apo-[carboxylase] <=> AMP + Holo-[carboxylase] (R05145, EC 6.3.4.15). Catalysed by BirA family transcriptional regulator, biotin operon repressor / biotin---[acetyl-CoA-carboxylase] ligase: DEW08_06050, DEW08_20150.
- (S)-Allantoin <=> (R)(-)-Allantoin (R03925, EC 5.1.99.3). Catalysed by allantoin racemase: DEW08_26790.
- Allantoate <=> (S)-Ureidoglycine. Allantoate + H2O <=> (S)-Ureidoglycine + Ammonia + CO2 (R02423, EC 3.5.3.9). Catalysed by allantoate deiminase: DEW08_01765.
- Urea <=> HCO3-. Urea + 2 H2O <=> HCO3- + 2 Ammonia (R13420, EC 3.5.1.5). Catalysed by urease subunit alpha: ureC (DEW08_11830); urease subunit beta: DEW08_11825; urease subunit gamma: DEW08_11820.
- HCO3- <=> CO2. HCO3- + H+ <=> CO2 + H2O (R10092, EC 4.2.1.1). Catalysed by carbonic anhydrase: DEW08_13490, DEW08_27130.
- alpha-Maltose 1-phosphate <=> Amylose. alpha-Maltose 1-phosphate + Amylose(n) <=> Orthophosphate + Amylose(n+2) (R09994, EC 2.4.99.16). Catalysed by starch synthase (maltosyl-transferring): DEW08_29040.
- Starch <=> Dextrin. Starch <=> Dextrin + Maltose (R02112, EC 3.2.1.1). Catalysed by maltose alpha-D-glucosyltransferase / alpha-amylase: DEW08_10825, treS (DEW08_28510).
- Maltodextrin <=> Maltose. Maltodextrin + H2O <=> Maltose (R11262, EC 3.2.1.1). Catalysed by maltose alpha-D-glucosyltransferase / alpha-amylase: DEW08_10825, treS.
- Maltose <=> D-Glucose. Maltose + H2O <=> 2 D-Glucose (R00028, EC 3.2.1.20). Catalysed by alpha-glucosidase: DEW08_18410, DEW08_26525.
- Maltose <=> alpha,alpha-Trehalose (R01557, EC 5.4.99.16). Catalysed by maltose alpha-D-glucosyltransferase / alpha-amylase: DEW08_10825, treS.
- Maltose <=> D-Glucose. Amylose + n D-Glucose <=> n Maltose (R05196, EC 2.4.1.25). Catalysed by 4-alpha-glucanotransferase: malQ.
- 4a-Hydroxytetrahydrobiopterin <=> Dihydrobiopterin. 4a-Hydroxytetrahydrobiopterin <=> Dihydrobiopterin + H2O (R04734, EC 4.2.1.96). Catalysed by 4a-hydroxytetrahydrobiopterin dehydratase: DEW08_14730, DEW08_17700.
- Tetrahydrobiopterin <=> 7,8-Dihydrobiopterin. Tetrahydrobiopterin + NADP+ <=> 7,8-Dihydrobiopterin + NADPH + H+ (R11765, EC 1.5.1.3). Catalysed by dihydrofolate reductase: DEW08_07390.
- L-Ornithine <=> L-Proline. L-Ornithine <=> L-Proline + Ammonia (R00671, EC 4.3.1.12). Catalysed by ornithine cyclodeaminase: DEW08_26475.
- Naringenin <=> Naringenin 7-O-beta-D-glucoside. Naringenin 7-O-beta-D-glucoside + H2O <=> Naringenin + beta-D-Glucose (R13081, EC 3.2.1.21). Catalysed by beta-glucosidase: DEW08_13935, DEW08_23360, DEW08_29270.
- Tyramine <=> 4-Hydroxyphenylacetaldehyde. Tyramine + H2O + Oxygen <=> 4-Hydroxyphenylacetaldehyde + Ammonia + Hydrogen peroxide (R02382, EC 1.4.3.4). Catalysed by monoamine oxidase: DEW08_18770.
- L-2,4-Diaminobutanoate <=> 1,3-Diaminopropane. L-2,4-Diaminobutanoate <=> 1,3-Diaminopropane + CO2 (R07650, EC 4.1.1.86). Catalysed by L-2,4-diaminobutyrate decarboxylase: DEW08_28370.
- (S)-4-Hydroxymandelonitrile <=> Dhurrin. Dhurrin + H2O <=> (S)-4-Hydroxymandelonitrile + beta-D-Glucose (R10035, EC 3.2.1.21). Catalysed by beta-glucosidase: DEW08_13935, DEW08_23360, DEW08_29270.
- Reduced FMN <=> Dimethylbenzimidazole. Reduced FMN + Oxygen <=> Dimethylbenzimidazole + D-Erythrose 4-phosphate + H2O (R09083, EC 1.13.11.79). Catalysed by 5,6-dimethylbenzimidazole synthase: bluB (DEW08_00500).
- Reduced FMN <=> Prenylated FMNH2. Dimethylallyl phosphate + Reduced FMN <=> Prenylated FMNH2 + Orthophosphate (R11225, EC 2.5.1.129). Catalysed by flavin prenyltransferase: DEW08_13485.
- Methylamine <=> Formaldehyde. Methylamine + H2O + 2 Amicyanin <=> Formaldehyde + Ammonia + 2 Reduced amicyanin + 2 H+ (R00606, EC 1.4.9.1). Catalysed by quinohemoprotein amine dehydrogenase: peaA (DEW08_00570).
- Formaldehyde <=> S-(Hydroxymethyl)glutathione. Glutathione + Formaldehyde <=> S-(Hydroxymethyl)glutathione (R06982, EC 4.4.1.22). Catalysed by S-(hydroxymethyl)glutathione synthase: gfa (DEW08_23520).
- S-(Hydroxymethyl)glutathione <=> S-Formylglutathione. S-(Hydroxymethyl)glutathione + NAD+ <=> S-Formylglutathione + NADH + H+ (R06983, EC 1.1.1.284). Catalysed by S-(hydroxymethyl)glutathione dehydrogenase / alcohol dehydrogenase: DEW08_20065.
- S-Formylglutathione <=> Formate. S-Formylglutathione + H2O <=> Formate + Glutathione (R00527, EC 3.1.2.12). Catalysed by S-formylglutathione hydrolase: fghA (DEW08_20060).
- Trimethylamine <=> Trimethylamine N-oxide. Trimethylamine + 2 Ferricytochrome c + H2O <=> Trimethylamine N-oxide + 2 Ferrocytochrome c + 2 H+ (R02560, EC 1.7.2.3). Catalysed by trimethylamine-N-oxide reductase (cytochrome c): DEW08_25655, DEW08_26940.
- Molybdoenzyme molybdenum cofactor <=> Guanylyl molybdenum cofactor. Molybdoenzyme molybdenum cofactor + GTP <=> Guanylyl molybdenum cofactor + Diphosphate (R11581, EC 2.7.7.77). Catalysed by molybdenum cofactor guanylyltransferase: DEW08_11320.
- Dopamine <=> 3,4-Dihydroxyphenylacetaldehyde. Dopamine + H2O + Oxygen <=> 3,4-Dihydroxyphenylacetaldehyde + Ammonia + Hydrogen peroxide (R04300, EC 1.4.3.4). Catalysed by monoamine oxidase: DEW08_18770.
- 3-Methoxytyramine <=> 3-Methoxy-4-hydroxyphenylacetaldehyde. 3-Methoxytyramine + H2O + Oxygen <=> 3-Methoxy-4-hydroxyphenylacetaldehyde + Hydrogen peroxide + Ammonia (R04890, EC 1.4.3.4). Catalysed by monoamine oxidase: DEW08_18770.
- 5-Oxoproline <=> L-Glutamate. ATP + 5-Oxoproline + 2 H2O <=> ADP + Orthophosphate + L-Glutamate (R00251, EC 3.5.2.9). Catalysed by 5-oxoprolinase (ATP-hydrolysing) subunit A: DEW08_18630, DEW08_25645.
- Propanoate <=> Propanoyl-CoA. ATP + Propanoate + CoA <=> AMP + Diphosphate + Propanoyl-CoA (R00925, EC 6.2.1.1, 6.2.1.17). Catalysed by acetyl-CoA synthetase: DEW08_02685, acs, DEW08_23045; propionyl-CoA synthetase: prpE (DEW08_04665).
- Propanoate <=> Propanoyl phosphate. ATP + Propanoate <=> ADP + Propanoyl phosphate (R01353, EC 2.7.2.1). Catalysed by acetate kinase: DEW08_09635, DEW08_27175.
- D-Tagatose 6-phosphate <=> D-Tagatose 1,6-bisphosphate. D-Tagatose 6-phosphate + ATP <=> D-Tagatose 1,6-bisphosphate + ADP (R03236, EC 2.7.1.11). Catalysed by ATP-dependent phosphofructokinase / diphosphate-dependent phosphofructokinase: DEW08_13510, DEW08_20535.
- myo-Inositol 4-phosphate <=> myo-Inositol. myo-Inositol 4-phosphate + H2O <=> myo-Inositol + Orthophosphate (R01186, EC 3.1.3.25). Catalysed by myo-inositol-1(or 4)-monophosphatase: DEW08_01265, DEW08_04010.
- Glycerone <=> Glycerol. Glycerol + NAD+ <=> Glycerone + NADH + H+ (R01034, EC 1.1.1.6). Catalysed by glycerol dehydrogenase: gldA (DEW08_14200).
- Agmatine <=> N-Carbamoylputrescine. Agmatine + H2O <=> N-Carbamoylputrescine + Ammonia (R01416, EC 3.5.3.12). Catalysed by agmatine deiminase: DEW08_03715.
- N-Carbamoylputrescine <=> Putrescine. N-Carbamoylputrescine + H2O <=> Putrescine + CO2 + Ammonia (R01152, EC 3.5.1.53). Catalysed by N-carbamoylputrescine amidase: aguB (DEW08_12725).
- 4-Aminobutyraldehyde <=> 4-Aminobutanoate. 4-Aminobutyraldehyde + NADP+ + H2O <=> 4-Aminobutanoate + NADPH + H+ (R01986, EC 1.2.1.3). Catalysed by aldehyde dehydrogenase (NAD+): DEW08_02340, DEW08_23235.
- 4-Aminobutyraldehyde <=> 4-Aminobutanoate. 4-Aminobutyraldehyde + NAD+ + H2O <=> 4-Aminobutanoate + NADH + H+ (R02549, EC 1.2.1.3). Catalysed by aldehyde dehydrogenase (NAD+): DEW08_02340, DEW08_23235.
- L-Noradrenaline <=> 3,4-Dihydroxymandelaldehyde. L-Noradrenaline + H2O + Oxygen <=> 3,4-Dihydroxymandelaldehyde + Ammonia + Hydrogen peroxide (R02532, EC 1.4.3.4). Catalysed by monoamine oxidase: DEW08_18770.
- 3,4-Dihydroxymandelaldehyde <=> L-Adrenaline. L-Adrenaline + H2O + Oxygen <=> 3,4-Dihydroxymandelaldehyde + Methylamine + Hydrogen peroxide (R02919, EC 1.4.3.4). Catalysed by monoamine oxidase: DEW08_18770.
- L-Metanephrine <=> 3-Methoxy-4-hydroxyphenylglycolaldehyde. L-Metanephrine + H2O + Oxygen <=> 3-Methoxy-4-hydroxyphenylglycolaldehyde + Hydrogen peroxide + Methylamine (R04894, EC 1.4.3.4). Catalysed by monoamine oxidase: DEW08_18770.
- 3,4-Dihydroxymandelaldehyde <=> 3,4-Dihydroxyphenylethyleneglycol. 3,4-Dihydroxyphenylethyleneglycol + NAD+ <=> 3,4-Dihydroxymandelaldehyde + NADH + H+ (R04880, EC 1.1.1.1). Catalysed by S-(hydroxymethyl)glutathione dehydrogenase / alcohol dehydrogenase: DEW08_20065; acetaldehyde dehydrogenase / alcohol dehydrogenase: DEW08_05745.
- L-Normetanephrine <=> 3-Methoxy-4-hydroxyphenylglycolaldehyde. L-Normetanephrine + H2O + Oxygen <=> 3-Methoxy-4-hydroxyphenylglycolaldehyde + Ammonia + Hydrogen peroxide (R04893, EC 1.4.3.4). Catalysed by monoamine oxidase: DEW08_18770.
- Creatinine <=> Creatine. Creatinine + H2O <=> Creatine (R01884, EC 3.5.2.10). Catalysed by creatinine amidohydrolase: DEW08_18165.
- L-Glutamate 5-semialdehyde <=> L-Glutamate. L-Glutamate 5-semialdehyde + NAD+ + H2O <=> L-Glutamate + NADH + H+ (R00245, EC 1.2.1.88). Catalysed by RHH-type transcriptional regulator, proline utilization regulon repressor / proline dehydrogenase / delta 1-pyrroline-5-carboxylate dehydrogenase: putA.
- 3'-Phosphoadenylyl sulfate <=> Adenylyl sulfate. 3'-Phosphoadenylyl sulfate + H2O <=> Adenylyl sulfate + Orthophosphate (R00508, EC 3.1.3.7). Catalysed by 3'(2'), 5'-bisphosphate nucleotidase: cysQ (DEW08_29365).
- Parapyruvate <=> Pyruvate. Parapyruvate <=> 2 Pyruvate (R00008, EC 4.1.3.17). Catalysed by 4-hydroxy-4-methyl-2-oxoglutarate aldolase: DEW08_17020.
- Galactitol <=> D-Tagatose. Galactitol + NAD+ <=> D-Tagatose + NADH + H+ (R02928, EC 1.1.1.16). Catalysed by galactitol 2-dehydrogenase / sorbitol dehydrogenase: DEW08_00830.
- D-Galactose <=> D-Galactono-1,4-lactone. D-Galactose + NAD+ <=> D-Galactono-1,4-lactone + NADH + H+ (R01094, EC 1.1.1.48). Catalysed by D-galactose 1-dehydrogenase: DEW08_21985.
- D-Galactose <=> D-Galactono-1,4-lactone. D-Galactose + NADP+ <=> D-Galactono-1,4-lactone + NADPH + H+ (R01097, EC 1.1.1.48). Catalysed by D-galactose 1-dehydrogenase: DEW08_21985.
- UDP-L-arabinose <=> UDP-L-arabinofuranose (R09009, EC 5.4.99.9). Catalysed by UDP-galactopyranose mutase: glf.
- sn-Glycerol 3-phosphate <=> Glycerone phosphate. sn-Glycerol 3-phosphate + NAD+ <=> Glycerone phosphate + NADH + H+ (R00842, EC 1.1.1.94). Catalysed by glycerol-3-phosphate dehydrogenase (NAD(P)+): DEW08_17140.
- sn-Glycerol 3-phosphate <=> Glycerone phosphate. sn-Glycerol 3-phosphate + NADP+ <=> Glycerone phosphate + NADPH + H+ (R00844, EC 1.1.1.94). Catalysed by glycerol-3-phosphate dehydrogenase (NAD(P)+): DEW08_17140.
- sn-Glycerol 3-phosphate <=> Glycerol. ATP + Glycerol <=> ADP + sn-Glycerol 3-phosphate (R00847, EC 2.7.1.30). Catalysed by glycerol kinase: glpK (DEW08_18830).
- sn-Glycerol 3-phosphate <=> Glycerone phosphate. sn-Glycerol 3-phosphate + FAD <=> Glycerone phosphate + FADH2 (R00848, EC 1.1.5.3). Catalysed by glycerol-3-phosphate dehydrogenase: DEW08_18795.
- sn-Glycerol 3-phosphate <=> 1-Acyl-sn-glycerol 3-phosphate. Acyl phosphate + sn-Glycerol 3-phosphate <=> 1-Acyl-sn-glycerol 3-phosphate + Orthophosphate (R12241, EC 2.3.1.275). Catalysed by acyl phosphate:glycerol-3-phosphate acyltransferase: plsY (DEW08_14425).
- 1,2-Diacyl-sn-glycerol <=> Phosphatidate. ATP + 1,2-Diacyl-sn-glycerol <=> ADP + Phosphatidate (R02240, EC 2.7.1.107). Catalysed by diacylglycerol kinase (ATP): DEW08_09995.
- N-Acetyl-D-glucosamine 6-phosphate <=> D-Glucosamine 6-phosphate. N-Acetyl-D-glucosamine 6-phosphate + H2O <=> D-Glucosamine 6-phosphate + Acetate (R02059, EC 3.5.1.25). Catalysed by N-acetylglucosamine-6-phosphate deacetylase: nagA (DEW08_26115).
- N-Acetyl-D-glucosamine 6-phosphate <=> N-Acetylmuramic acid 6-phosphate. (R)-Lactate + N-Acetyl-D-glucosamine 6-phosphate <=> N-Acetylmuramic acid 6-phosphate + H2O (R08555, EC 4.2.1.126). Catalysed by N-acetylmuramic acid 6-phosphate etherase: DEW08_26075.
- 3-(Methylthio)propanoate <=> 1,2-Dihydroxy-5-(methylthio)pent-1-en-3-one. 1,2-Dihydroxy-5-(methylthio)pent-1-en-3-one + Oxygen <=> 3-(Methylthio)propanoate + Formate + CO (R07363, EC 1.13.11.53). Catalysed by 1,2-dihydroxy-3-keto-5-methylthiopentene dioxygenase: DEW08_12180.
- Phytic acid <=> Inositol 1,2,3,5,6-pentakisphosphate. Phytic acid + H2O <=> Inositol 1,2,3,5,6-pentakisphosphate + Orthophosphate (R03372, EC 3.1.3.26). Catalysed by 4-phytase / acid phosphatase: DEW08_01260.
- 5-Dehydro-4-deoxy-D-glucuronate <=> (4S)-4,6-Dihydroxy-2,5-dioxohexanoate (R04383, EC 5.3.1.17). Catalysed by 4-deoxy-L-threo-5-hexosulose-uronate ketol-isomerase: DEW08_18455, DEW08_25340.
- 4-Deoxy-L-threo-hex-4-enopyranuronate <=> 5-Dehydro-4-deoxy-D-glucuronate (R13196, EC 4.2.99.25). Catalysed by unsaturated pyranuronate lyase: DEW08_25350.
- Phosphatidylethanolamine <=> Phosphatidate. Phosphatidylethanolamine + H2O <=> Ethanolamine + Phosphatidate (R02051, EC 3.1.4.4). Catalysed by phospholipase D1/2: DEW08_17480.
- Ethanolamine <=> Acetaldehyde. Ethanolamine <=> Acetaldehyde + Ammonia (R00749, EC 4.3.1.7). Catalysed by ethanolamine ammonia-lyase large subunit: DEW08_23470; ethanolamine ammonia-lyase small subunit: DEW08_23465.
- CDP-diacylglycerol <=> Phosphatidylglycerophosphate. CDP-diacylglycerol + sn-Glycerol 3-phosphate <=> CMP + Phosphatidylglycerophosphate (R01801, EC 2.7.8.5). Catalysed by CDP-diacylglycerol---glycerol-3-phosphate 3-phosphatidyltransferase: pgsA (DEW08_04445).
- CDP-diacylglycerol + Phosphatidylglycerol <=> Cardiolipin. Phosphatidylglycerol + CDP-diacylglycerol <=> Cardiolipin + CMP (R02030, EC 2.7.8.41). Catalysed by cardiolipin synthase (CMP-forming): DEW08_12330.
- D-Glucose 6-phosphate <=> D-Fructose 6-phosphate (R00771, EC 5.3.1.9). Catalysed by glucose-6-phosphate isomerase: DEW08_10850.
- D-Ornithine <=> 5-Amino-2-oxopentanoic acid. D-Ornithine + 2-Oxo acid <=> 5-Amino-2-oxopentanoic acid + D-Amino acid (R02459, EC 2.6.1.21). Catalysed by D-alanine transaminase: DEW08_19990.
- Glutathione <=> Cys-Gly. Glutathione + H2O <=> Cys-Gly + L-Glutamate (R00494, EC 3.4.19.13). Catalysed by gamma-glutamyltranspeptidase / glutathione hydrolase: ggt (DEW08_05840), DEW08_10150.
- Cys-Gly <=> Glycine + L-Cysteine. Cys-Gly + H2O <=> L-Cysteine + Glycine (R00899, EC 3.4.11.1, 3.4.11.2). Catalysed by leucyl aminopeptidase: DEW08_09230, DEW08_23600; aminopeptidase N: DEW08_24815.
- Glutathione <=> (5-L-Glutamyl)-L-amino acid. Glutathione + L-Amino acid <=> Cys-Gly + (5-L-Glutamyl)-L-amino acid (R01262, EC 2.3.2.2). Catalysed by gamma-glutamyltranspeptidase / glutathione hydrolase: ggt, DEW08_10150.
- Glutathione <=> R-S-Glutathione. RX + Glutathione <=> Halide + R-S-Glutathione (R03522, EC 2.5.1.18). Catalysed by glutathione S-transferase: DEW08_04245, DEW08_07975, DEW08_09035, DEW08_09225, DEW08_16895, DEW08_24725.
- R-S-Glutathione <=> R-S-Cysteinylglycine. R-S-Glutathione + H2O <=> R-S-Cysteinylglycine + L-Glutamate (R03916, EC 2.3.2.2). Catalysed by gamma-glutamyltranspeptidase / glutathione hydrolase: ggt, DEW08_10150.
- R-S-Cysteinylglycine <=> S-Substituted L-cysteine. R-S-Cysteinylglycine + H2O <=> S-Substituted L-cysteine + Glycine (R04951, EC 3.4.11.1, 3.4.11.2). Catalysed by leucyl aminopeptidase: DEW08_09230, DEW08_23600; aminopeptidase N: DEW08_24815.
- Glutathione disulfide <=> Glutathione. 2 Glutathione + NADP+ <=> Glutathione disulfide + NADPH + H+ (R00115, EC 1.8.1.7). Catalysed by glutathione reductase (NADPH): gor (DEW08_05125).
- Glutathione <=> 5-Oxoproline + Cys-Gly. Glutathione <=> Cys-Gly + 5-Oxoproline (R11861, EC 4.3.2.7). Catalysed by glutathione-specific gamma-glutamylcyclotransferase: DEW08_23420.
- Glutathione disulfide <=> Glutathione. Hydrogen peroxide + 2 Glutathione <=> Glutathione disulfide + 2 H2O (R00274, EC 1.11.1.9). Catalysed by glutathione peroxidase: DEW08_17735.
- Glutathione disulfide <=> Glutathione. 2 Glutathione + ROOH <=> Glutathione disulfide + H2O + ROH (R12578, EC 1.11.1.27). Catalysed by glutaredoxin/glutathione-dependent peroxiredoxin: DEW08_04405.
- Tetrathionate <=> Thiosulfate. Tetrathionate + 2 e- <=> 2 Thiosulfate (R10150). Catalysed by tetrathionate reductase subunit A: DEW08_24325; tetrathionate reductase subunit C: DEW08_24320.
- L-Fuculose 1-phosphate <=> Glycerone phosphate. L-Fuculose 1-phosphate <=> Glycerone phosphate + (S)-Lactaldehyde (R02262, EC 4.1.2.17). Catalysed by L-fuculose-phosphate aldolase: DEW08_11370.

Name of this pathway: Metabolic pathways - Azospirillum thermophilum
KEGG pathway azz01100
